One subsystem of HOT1A3_carveme_annotations_nogap_model_SEED_model (wosnat/HOT1A3-model), a genome-scale metabolic model of an organism or community that the file does not name: 3 reactions and 3 genes.
The model file names no subsystems; reactions are grouped by the subsystem or pathway that their identifiers have in BiGG, VMH, KEGG or MetaCyc, so a group may be only a fragment of its pathway.

1. 3 Oxopropanoate NAD plus oxidoreductase decarboxylating CoA acetylating, EC 1.2.1.18, 1.2.1.27
   NAD + CoA + 3-Oxopropanoate <-> NADH + CO2 + Acetyl-CoA  (cytosol_0)
   Genes: ACZ81_RS16580

2. L aspartate 1 carboxy lyase beta alanine forming, EC 4.1.1.11, 4.1.1.15
   L-Aspartate + H+ -> CO2 + beta-Alanine  (cytosol_0)
   Genes: ACZ81_RS17835

3. Pantoate beta alanine ligase AMP forming, EC 6.3.2.1
   ATP + beta-Alanine + Pantoate -> PPi + AMP + 2 H+ + PAN  (cytosol_0)
   Genes: ACZ81_RS17830

Subsystem: beta-Alanine metabolism